AGORA2 Enterococcus faecium VAN 345: Phenylalanine metabolism
Organism: Enterococcus faecium VAN 345
11 reactions and 13 genes.

1. 3-deoxy-D-arabino-heptulosonate 7-phosphate synthetase (DDPA), EC 4.1.2.15
   D-Erythrose 4-phosphate + H2O + Phosphoenolpyruvate → 2-Dehydro-3-deoxy-D-arabino-heptonate 7-phosphate + phosphate  (cytosol)
   Genes: SM3_RS13630 and unknown genes

2. 3-dehydroquinate synthase (DHQS), EC 4.2.3.4
   2-Dehydro-3-deoxy-D-arabino-heptonate 7-phosphate → 3-Dehydroquinate + phosphate  (cytosol)
   Genes: SM3_RS13635

3. 3-dehydroquinate dehydratase, irreversible (DHQTi), EC 4.2.1.10
   3-Dehydroquinate → 3-Dehydroshikimate + H2O  (cytosol)
   Genes: SM3_RS12900

4. shikimate dehydrogenase (SHK3Dr), EC 1.1.1.25
   3-Dehydroshikimate + H+ + NADPH ⇌ NADP+ + Shikimate  (cytosol)
   Genes: SM3_RS14670

5. shikimate kinase (SHKK), EC 2.7.1.71
   ATP + Shikimate → ADP + H+ + Shikimate 5-phosphate  (cytosol)
   Genes: 1157471.3.1951_1.peg

6. 3-phosphoshikimate 1-carboxyvinyltransferase (PSCVT), EC 2.5.1.19
   Phosphoenolpyruvate + Shikimate 5-phosphate ⇌ 5-O-(1-Carboxyvinyl)-3-phosphoshikimate + phosphate  (cytosol)
   Genes: 1157471.3.1950_6.peg

7. chorismate synthase (CHORS), EC 4.2.3.5
   5-O-(1-Carboxyvinyl)-3-phosphoshikimate → chorismate + phosphate  (cytosol)
   Genes: 1157471.3.1948_9.peg

8. chorismate mutase (CHORM), EC 5.4.99.5
   chorismate → Prephenate  (cytosol)
   Genes: 1157471.3.179_10.peg

9. L-arogenate:2-oxoglutarate aminotransferase (LARGNAT), EC 2.6.1.57
   L-Arogenate + Oxaloacetate ⇌ L-aspartate + Prephenate  (cytosol)
   Genes: 1157471.3.1356_21.peg or 1157471.3.1556_21.peg or 1157471.3.1705_21.peg or 1157471.3.556_21.peg

10. prephenate dehydratase (PPNDH), EC 4.2.1.51
   H+ + Prephenate → CO2 + H2O + keto-phenylpyruvate  (cytosol)
   Genes: 1157471.3.1952_13.peg

11. Phenylalanine Transaminase (PHETA1), EC 2.6.1.1, 2.6.1.42, 2.6.1.5, 2.6.1.57, 2.6.1.58, 2.6.1.9
   2-Oxoglutarate + L-phenylalanine ⇌ L-glutamate + keto-phenylpyruvate  (cytosol)
   Genes: 1157471.3.1356_21.peg or 1157471.3.1556_21.peg or 1157471.3.1705_21.peg or 1157471.3.556_21.peg

Genes: 1157471.3.179_10.peg, 1157471.3.1948_9.peg, SM3_RS13630, SM3_RS13635, SM3_RS12900, 1157471.3.1356_21.peg, 1157471.3.1556_21.peg, 1157471.3.1705_21.peg, 1157471.3.556_21.peg, 1157471.3.1952_13.peg, 1157471.3.1950_6.peg, SM3_RS14670, 1157471.3.1951_1.peg